# Cardiolipin Biosynthesis CL(10:0/16:0/18:0/i-22:0) (SMP0178185)

Organism: Homo sapiens
Category: Metabolic

## Summary
Cardiolipin (CL) is an important component of the inner mitochondrial membrane where it constitutes about 20% of the total lipid composition. It is essential for the optimal function of numerous enzymes that are involved in mitochondrial energy metabolism (Wikipedia). Cardiolipin biosynthesis occurs mainly in the mitochondria, but there also exists an alternative synthesis route for CDP-diacylglycerol that takes place in the endoplasmic reticulum. This second route may supplement this pathway. All membrane-localized enzymes are coloured dark green in the image. First, dihydroxyacetone phosphate (or glycerone phosphate) from glycolysis is used by the cytosolic enzyme glycerol-3-phosphate dehydrogenase [NAD(+)] to synthesize sn-glycerol 3-phosphate. Second, the mitochondrial outer membrane enzyme glycerol-3-phosphate acyltransferase esterifies an acyl-group to the sn-1 position of sn-glycerol 3-phosphate to form 1-acyl-sn-glycerol 3-phosphate (lysophosphatidic acid or LPA). Third, the enzyme 1-acyl-sn-glycerol-3-phosphate acyltransferase converts LPA into phosphatidic acid (PA or 1,2-diacyl-sn-glycerol 3-phosphate) by esterifying an acyl-group to the sn-2 position of the glycerol backbone. PA is then transferred to the inner mitochondrial membrane to continue cardiolipin synthesis. Fourth, magnesium-dependent phosphatidate cytidylyltransferase catalyzes the conversion of PA into CDP-diacylglycerol. Fifth, CDP-diacylglycerol--glycerol-3-phosphate 3-phosphatidyltransferase synthesizes phosphatidylglycerophosphate (PGP). Sixth, phosphatidylglycerophosphatase and protein-tyrosine phosphatase dephosphorylates PGP to form phosphatidylglycerol (PG). Last, cardiolipin synthase catalyzes the synthesis of cardiolipin by transferring a phosphatidyl group from a second CDP-diacylglycerol to PG. It requires a divalent metal cation cofactor.

## References
PMID 16678169, PMID 21173190, PMID 22409430, PMID 16460752, PMID 24549054, PMID 7772607, PMID 14702039, PMID 17974005